Path2Models BMID000000140364: Nitrotoluene degradation
Organism: Actinobacillus succinogenes (strain ATCC 55618 / 130Z)
4 reactions and 3 genes.
The model assigns no subsystems; reactions are grouped by the KEGG pathway of their KEGG reaction, so a group may be only a fragment of its pathway. Arrows are two-way because the pipeline did not curate directions.

- 2,4-Diamino-6-nitrotoluene ⇌ 2,4-Diamino-6-hydroxylaminotoluene in the intracellular. R08034 (EC 1.12.7.2, 1.12.99.6, 1.2.7.1, 1.2.7.4, 1.2.99.2, 2.1.1.245), encoded by Asuc_1277 or Asuc_1280.
- H2O + 2-hydroxylamino-4,6-dinitrotoluene + 2 NAD(+) ⇌ 2 H(+) + 2 NADH(2-) + 2,4,6-trinitrotoluene in the intracellular. R08042 (EC 1.-.-.-), encoded by Asuc_1878.
- 2 H(+) + 2 NADH(2-) + 2,4,6-trinitrotoluene ⇌ 4-hydroxylamino-2,6-dinitrotoluene + H2O + 2 NAD(+) in the intracellular. R08017 (EC 1.-.-.-), encoded by Asuc_1878.
- 2 H(+) + 2,4,6-trinitrotoluene + 2 NADPH ⇌ 4-hydroxylamino-2,6-dinitrotoluene + H2O + 2 NADP(+) in the intracellular. R08014 (EC 1.-.-.-, 1.7.1.-), encoded by Asuc_1878.